Phenylalanine metabolism in Escherichia coli O55:H7 (strain CB9615 / EPEC)
Subsystem of Path2Models BMID000000141522, a genome-scale metabolic model of Escherichia coli O55:H7 (strain CB9615 / EPEC). It holds 29 reactions and 43 genes.
The model assigns no subsystems; reactions are grouped by the KEGG pathway of their KEGG reaction, so a group may be only a fragment of its pathway. Arrows are two-way because the pipeline did not curate directions.

1. 2-Hydroxy-6-oxonona-2,4-diene-1,9-dioate succinylhydrolase, EC 3.7.1.-
   H2O + 2-Hydroxy-6-oxonona-2,4-diene-1,9-dioate <=> H(+) + succinate(2-) + 2-Hydroxy-2,4-pentadienoate  (intracellular)
   Genes: G2583_0462

2. R02601, EC 4.2.1.-, 4.2.1.80
   H2O + 2-Hydroxy-2,4-pentadienoate <=> 4-hydroxy-2-oxopentanoate  (intracellular)
   Genes: G2583_0463 or MetaCyc_GI1N_463_MONOMER

3. 4-hydroxy-2-oxopentanoate pyruvate-lyase (acetaldehyde-forming), EC 4.1.3.39
   pyruvate + acetaldehyde <=> 4-hydroxy-2-oxopentanoate  (intracellular)
   Genes: G2583_0465 or MetaCyc_GI1N_465_MONOMER

4. R06789, EC 3.7.1.-, 3.7.1.14
   H2O + 2-hydroxy-6-ketononatrienedioate <=> H(+) + fumarate(2-) + 2-Hydroxy-2,4-pentadienoate  (intracellular)
   Genes: G2583_0462 or MetaCyc_GI1N_462_MONOMER

5. R04376, EC 1.13.11.16
   H(+) + 2-Hydroxy-6-oxonona-2,4-diene-1,9-dioate <=> dioxygen + 3-(2,3-dihydroxyphenyl)propanoate  (intracellular)
   Genes: G2583_0461

6. 3-(3-hydroxyphenyl)propanoate,NADH:oxygen oxidoreductase (2-hydroxylating), EC 1.14.13.127
   H2O + NAD(+) + 3-(2,3-dihydroxyphenyl)propanoate <=> H(+) + NADH(2-) + 3-(3-hydroxyphenyl)propanoate + dioxygen  (intracellular)
   Genes: G2583_0460 or MetaCyc_GI1N_460_MONOMER

7. (2E)-3-(3-hydroxyphenyl)prop-2-enoate,NADH:oxygen oxidoreductase (2-hydroxylating), EC 1.14.13.127
   H(+) + NADH(2-) + 3-coumarate + dioxygen <=> 2,3-dihydroxy-trans-cinnamate + H2O + NAD(+)  (intracellular)
   Genes: G2583_0460 or MetaCyc_GI1N_460_MONOMER

8. R06788, EC 1.13.11.16
   H(+) + 2-hydroxy-6-ketononatrienedioate <=> 2,3-dihydroxy-trans-cinnamate + dioxygen  (intracellular)
   Genes: G2583_0461 or MetaCyc_GI1N_461_MONOMER

9. (2E)-3-(cis-5,6-dihydroxycyclohexa-1,3-dien-1-yl)prop-2-enoate:NAD+ oxidoreductase, EC 1.3.1.87
   H(+) + NADH(2-) + 2,3-dihydroxy-trans-cinnamate <=> (2E)-3-(cis-5,6-dihydroxycyclohexa-1,3-dien-1-yl)prop-2-enoate + NAD(+)  (intracellular)
   Genes: G2583_3071 or MetaCyc_GI1N_3072_MONOMER

10. trans-cinnamate,NADH:oxygen oxidoreductase (2,3-hydroxylating), EC 1.14.12.19
   H(+) + NADH(2-) + dioxygen + (2E)-3-phenylprop-2-enoate <=> (2E)-3-(cis-5,6-dihydroxycyclohexa-1,3-dien-1-yl)prop-2-enoate + NAD(+)  (intracellular)
   Genes: G2583_3068 or G2583_3069 or G2583_3070 or G2583_3072 or MetaCyc_GI1N_3069_MONOMER or MetaCyc_GI1N_3070_MONOMER or MetaCyc_GI1N_3073_MONOMER

11. 3-(cis-5,6-dihydroxycyclohexa-1,3-dien-1-yl)propanoate:NAD+ oxidoreductase, EC 1.3.1.87
   H(+) + NADH(2-) + 3-(2,3-dihydroxyphenyl)propanoate <=> 3-(cis-5,6-dihydroxycyclohexa-1,3-dienyl)propanoate + NAD(+)  (intracellular)
   Genes: G2583_3071 or MetaCyc_GI1N_3072_MONOMER

12. 3-phenylpropanoate,NADH:oxygen oxidoreductase (2,3-hydroxylating), EC 1.14.12.19
   H(+) + NADH(2-) + 3-phenylpropionate + dioxygen <=> 3-(cis-5,6-dihydroxycyclohexa-1,3-dienyl)propanoate + NAD(+)  (intracellular)
   Genes: G2583_3068 or G2583_3069 or G2583_3070 or G2583_3072 or MetaCyc_GI1N_3069_MONOMER or MetaCyc_GI1N_3070_MONOMER or MetaCyc_GI1N_3073_MONOMER

13. acetaldehyde:NAD+ oxidoreductase (CoA-acetylating), EC 1.2.1.10
   H(+) + NADH(2-) + acetyl-CoA(4-) <=> CoA + acetaldehyde + NAD(+)  (intracellular)
   Genes: G2583_0464 or G2583_1513 or G2583_2977 or MetaCyc_GI1N_464_MONOMER or MetaCyc_GI1N_1776_MONOMER or MetaCyc_GI1N_4325_MONOMER

14. (S)-3-hydroxyacyl-CoA:NAD+ oxidoreductase, EC 1.1.1.157, 1.1.1.35
   H(+) + NADH(2-) + 3-oxoadipyl-CoA(5-) <=> 3-hydroxyadipyl-CoA + NAD(+)  (intracellular)
   Genes: G2583_2877 or G2583_4644 or MetaCyc_GI1N_4645_MONOMER

15. (3S)-3-hydroxyacyl-CoA hydro-lyase, EC 4.2.1.17
   H2O + 2,3-didehydroadipoyl-CoA <=> 3-hydroxyadipyl-CoA  (intracellular)
   Genes: G2583_2877 or G2583_4644

16. L-phenylalanine:NAD+ oxidoreductase (deaminating), EC 1.4.1.20, 1.4.1.9
   H2O + NAD(+) + L-phenylalanine <=> H(+) + NADH(2-) + NH4(+) + keto-phenylpyruvate  (intracellular)
   Genes: G2583_1163 or G2583_2542 or G2583_4878

17. Phenylethylalcohol:NAD+ oxidoreductase, EC 1.1.1.1, 1.1.1.90
   H(+) + NADH(2-) + phenylacetaldehyde <=> 2-phenylethanol + NAD(+)  (intracellular)
   Genes: MetaCyc_GI1N_762_MONOMER or MetaCyc_GI1N_3737_MONOMER or MetaCyc_GI1N_4327_MONOMER or MetaCyc_GI1N_5093_MONOMER

18. D-phenylalanine:acceptor oxidoreductase (deaminating), EC 1.4.99.1
   H2O + D-phenylalanine zwitterion + an oxidized electron acceptor <=> NH4(+) + keto-phenylpyruvate + AH2  (intracellular)
   Genes: G2583_1450

19. L-Phenylalanine:oxygen oxidoreductase (deaminating), EC 1.4.3.2
   H2O + dioxygen + L-phenylalanine <=> NH4(+) + keto-phenylpyruvate + hydrogen peroxide  (intracellular)
   Genes: G2583_1163 or G2583_2542 or G2583_4878

20. L-Phenylalanine:2-oxoglutarate aminotransferase, EC 2.6.1.1, 2.6.1.24, 2.6.1.42, 2.6.1.5, 2.6.1.57, 2.6.1.58, 2.6.1.60, 2.6.1.7, 2.6.1.9
   2-oxoglutarate + L-phenylalanine <=> keto-phenylpyruvate + L-glutamate  (intracellular)
   Genes: G2583_4878 or G2583_2542 or G2583_1163 or MetaCyc_GI1N_1161_MONOMER or MetaCyc_GI1N_4879_MONOMER

21. L-phenylalanine:pyruvate aminotransferase, EC 2.6.1.58
   pyruvate + L-phenylalanine <=> keto-phenylpyruvate + L-alanine zwitterion  (intracellular)
   Genes: G2583_1163 or G2583_2542 or G2583_4878

22. L-Phenylalanine:oxygen 2-oxidoreductase (decarboxylating), EC 1.11.1.21, 1.11.1.7
   dioxygen + L-phenylalanine <=> CO(2) + 2-phenylacetamide  (intracellular)
   Genes: G2583_4754

23. phenylacetyl-CoA:oxygen oxidoreductase (1,2-epoxidizing), EC 1.14.13.149
   H2O + 2-(1,2-epoxy-1,2-dihydrophenyl)acetyl-CoA + NADP(+) <=> H(+) + dioxygen + phenylacetyl-CoA(4-) + NADPH  (intracellular)

24. Phenylacetate:CoA ligase, EC 6.2.1.-, 6.2.1.30
   diphosphate(3-) + AMP + phenylacetyl-CoA(4-) <=> CoA + ATP + phenylacetate  (intracellular)

25. N-Benzoylglycine amidohydrolase, EC 3.5.1.32
   benzoate + glycine <=> N-benzoylglycine + H2O  (intracellular)
   Genes: G2583_4776 or MetaCyc_GI1N_4777_MONOMER

26. Succinyl-CoA:acetyl-CoA C-acyltransferase, EC 2.3.1.-, 2.3.1.16, 2.3.1.174
   CoA + 3-oxoadipyl-CoA(5-) <=> acetyl-CoA(4-) + succinyl-CoA(5-)  (intracellular)
   Genes: G2583_2878 or G2583_4643

27. 2-oxepin-2(3H)-ylideneacetyl-CoA hydrolyase, EC 3.7.1.16
   H2O + oxepin-CoA <=> 3-oxo-5,6-dehydrosuberyl-CoA semialdehyde  (intracellular)

28. 3-oxo-5,6-dehydrosuberyl-CoA semialdehyde:NADP+ oxidoreductase, EC 1.17.1.7
   H2O + 3-oxo-5,6-dehydrosuberyl-CoA semialdehyde + NADP(+) <=> 2 H(+) + 3-oxo-5,6-dehydrosuberyl-CoA + NADPH  (intracellular)

29. 2-(1,2-epoxy-1,2-dihydrophenyl)acetyl-CoA isomerase, EC 5.3.3.18
   oxepin-CoA <=> 2-(1,2-epoxy-1,2-dihydrophenyl)acetyl-CoA  (intracellular)

Genes: G2583_0465, MetaCyc_GI1N_465_MONOMER, G2583_0463, MetaCyc_GI1N_463_MONOMER, G2583_0462, MetaCyc_GI1N_462_MONOMER, G2583_0461, MetaCyc_GI1N_461_MONOMER, G2583_0460, MetaCyc_GI1N_460_MONOMER, G2583_4878, G2583_2542, G2583_1163, MetaCyc_GI1N_1161_MONOMER, MetaCyc_GI1N_4879_MONOMER, G2583_1450, G2583_3068, G2583_3069, G2583_3070, G2583_3072, MetaCyc_GI1N_3069_MONOMER, MetaCyc_GI1N_3070_MONOMER, MetaCyc_GI1N_3073_MONOMER, G2583_3071, MetaCyc_GI1N_3072_MONOMER, G2583_4776, MetaCyc_GI1N_4777_MONOMER, G2583_4754, G2583_2878, G2583_4643, G2583_0464, G2583_1513, G2583_2977, MetaCyc_GI1N_464_MONOMER, MetaCyc_GI1N_1776_MONOMER, MetaCyc_GI1N_4325_MONOMER, G2583_2877, G2583_4644, MetaCyc_GI1N_4645_MONOMER, MetaCyc_GI1N_762_MONOMER, MetaCyc_GI1N_3737_MONOMER, MetaCyc_GI1N_4327_MONOMER, MetaCyc_GI1N_5093_MONOMER